KBase model GCF_000231385.2: Methane metabolism
Organism: Desulfosporosinus meridiei DSM 13257
5 reactions and 6 genes.
The model file names no subsystems; reactions are grouped by the subsystem or pathway that their identifiers have in BiGG, VMH, KEGG or MetaCyc, so a group may be only a fragment of its pathway.

reaction | equation | compartment | EC | gene rule | PMID
rxn03126_c0: Coenzyme B:coenzyme M:methanophenazine oxidoreductase | H+ + CoM-S-S-CoB + Dihydromethanophenazine => CoM + HTP + Methanophenazine | cytosol | 1.8.98.1 | DESMER_RS08150 | -
rxn02480_c0: 5,10-Methenyltetrahydromethanopterin 10-hydrolase (decyclizing) | H2O + 5,10-Methenyltetrahydromethanopterin <=> H+ + 5-Formyl-H4MPT | cytosol | 3.5.4.27 | DESMER_RS15010 | -
rxn00545_c0: ATP:D-fructose-6-phosphate 1-phosphotransferase | ATP + D-fructose-6-phosphate <=> ADP + H+ + D-fructose-1,6-bisphosphate | cytosol | 2.7.1.11 | DESMER_RS12640 and DESMER_RS03650 | -
rxn00549_c0: D-Fructose-1,6-bisphosphate 1-phosphohydrolase | H2O + D-fructose-1,6-bisphosphate => Phosphate + D-fructose-6-phosphate | cytosol | 3.1.3.11 | DESMER_RS22055 | -
rxn00786_c0: D-fructose-1,6-bisphosphate D-glyceraldehyde-3-phosphate-lyase (glycerone-phosphate-forming) | D-fructose-1,6-bisphosphate <=> Glycerone-phosphate + Glyceraldehyde3-phosphate | cytosol | 4.1.2.13 | DESMER_RS22065 | -

Genes: DESMER_RS12640, DESMER_RS03650, DESMER_RS22055, DESMER_RS22065, DESMER_RS08150, DESMER_RS15010